One subsystem of CS_bin_1_pep (JianfengLiu1/Biohydrogen_GEMs_iMeta), a genome-scale metabolic model of an organism or community that the file does not name: 82 reactions and 63 genes.
The model file names no subsystems; reactions are grouped by the subsystem or pathway that their identifiers have in BiGG, VMH, KEGG or MetaCyc, so a group may be only a fragment of its pathway.

1. 4-amino-4-deoxychorismate synthase, EC 2.6.1.85
   Chorismate + L-Glutamine → 4-amino-4-deoxychorismate + L-Glutamate  (cytosol)
   Genes: CS_bin_1_GM002151
   Rhea 11672, 11673; KEGG R01716; MetaNetX MNXR95440

2. 4-aminobenzoate synthase, EC 4.1.3.38
   4-amino-4-deoxychorismate → 4-Aminobenzoate + H+ + Pyruvate  (cytosol)
   Genes: CS_bin_1_GM001849
   Rhea 16201, 16202; KEGG R05553; MetaNetX MNXR95436

3. Dihydropteroate synthase, EC 2.5.1.15
   4-Aminobenzoate + 6-hydroxymethyl-dihydropterin pyrophosphate → Dihydropteroate + Diphosphate  (cytosol)
   Genes: CS_bin_1_GM001606
   Rhea 19949, 19950; KEGG R03067; MetaNetX MNXR140085

4. Dihydrofolate synthase, EC 6.3.2.12, 6.3.2.17
   ATP + Dihydropteroate + L-Glutamate → ADP + 7,8-Dihydrofolate + H+ + Phosphate  (cytosol)
   Genes: CS_bin_1_GM000610
   Rhea 23584, 23585; KEGG R02237; MetaNetX MNXR140043

5. Dihydrofolate reductase, EC 1.5.1.3
   7,8-Dihydrofolate + H+ + NADPH ⇌ NADP+ + 5,6,7,8-Tetrahydrofolate  (cytosol)
   Genes: CS_bin_1_GM001606
   Rhea 15009, 15010; KEGG R00939; MetaNetX MNXR97401

6. 1-deoxy-D-xylulose 5-phosphate synthase, EC 2.2.1.7
   Glyceraldehyde 3-phosphate + H+ + Pyruvate → CO2 + 1-deoxy-D-xylulose 5-phosphate  (cytosol)
   Genes: CS_bin_1_GM000090
   Rhea 12605, 12606; KEGG R05636; MetaNetX MNXR97831

7. 1-deoxy-D-xylulose reductoisomerase, EC 1.1.1.267
   1-deoxy-D-xylulose 5-phosphate + H+ + NADPH → 2-C-methyl-D-erythritol 4-phosphate + NADP+  (cytosol)
   Genes: CS_bin_1_GM001015
   Rhea 13717, 13718; KEGG R05688; MetaNetX MNXR97830

8. 2-C-methyl-D-erythritol 4-phosphate cytidylyltransferase, EC 2.7.7.60
   2-C-methyl-D-erythritol 4-phosphate + CTP + H+ → 4-(cytidine 5'-diphospho)-2-C-methyl-D-erythritol + Diphosphate  (cytosol)
   Genes: CS_bin_1_GM000965
   Rhea 13429, 13430; KEGG R05633; MetaNetX MNXR96807

9. 4-(cytidine 5'-diphospho)-2-C-methyl-D-erythritol kinase, EC 2.7.1.148
   4-(cytidine 5'-diphospho)-2-C-methyl-D-erythritol + ATP → 2-phospho-4-(cytidine 5'-diphospho)-2-C-methyl-D-erythritol + ADP + H+  (cytosol)
   Genes: CS_bin_1_GM001811
   Rhea 18437, 18438; KEGG R05634; MetaNetX MNXR96558

10. 2-C-methyl-D-erythritol 2,4-cyclodiphosphate synthase, EC 4.6.1.12
   2-phospho-4-(cytidine 5'-diphospho)-2-C-methyl-D-erythritol → 2-C-methyl-D-erythritol 2,4-cyclodiphosphate + CMP  (cytosol)
   Genes: CS_bin_1_GM000964
   Rhea 23864, 23865; KEGG R05637; MetaNetX MNXR101424

11. 2C-methyl-D-erythritol 2,4 cyclodiphosphate dehydratase
   2-C-methyl-D-erythritol 2,4-cyclodiphosphate + NADH → 1-hydroxy-2-methyl-2-(E)-butenyl 4-diphosphate + H2O + NAD+  (cytosol)
   Genes: CS_bin_1_GM000167
   MetaNetX MNXR101448

12. 1-hydroxy-2-methyl-2-(E)-butenyl 4-diphosphate reductase (dmpp), EC 1.17.1.2
   1-hydroxy-2-methyl-2-(E)-butenyl 4-diphosphate + H+ + NADH → Dimethylallyl diphosphate + H2O + NAD+  (cytosol)
   Genes: CS_bin_1_GM001998
   MetaNetX MNXR97524

13. Dimethylallyltranstransferase, EC 2.5.1.1
   Dimethylallyl diphosphate + Isopentenyl diphosphate → Geranyl diphosphate + Diphosphate  (cytosol)
   Genes: CS_bin_1_GM001383
   Rhea 22408, 22409; KEGG R01658; MetaNetX MNXR97512

14. Geranyltranstransferase, EC 2.5.1.10
   Geranyl diphosphate + Isopentenyl diphosphate → Farnesyl diphosphate + Diphosphate  (cytosol)
   Genes: CS_bin_1_GM001383
   Rhea 19361, 19362; KEGG R02003; MetaNetX MNXR99634

15. Heme O synthase, EC 2.5.1.-
   Farnesyl diphosphate + H2O + Protoheme → Heme O C49H56FeN4O5 + Diphosphate  (cytosol)
   Genes: CS_bin_1_GM002218
   Rhea 28070, 28071; KEGG R07411; MetaNetX MNXR100596

16. Octaprenyl pyrophosphate synthase, EC 2.5.1.90
   Farnesyl diphosphate + 5 Isopentenyl diphosphate → All-trans-Octaprenyl diphosphate + 5 Diphosphate  (cytosol)
   Genes: CS_bin_1_GM001383
   Rhea 27798, 27799; KEGG R09248; MetaNetX MNXR102153

17. 1,4-dihydroxy-2-naphthoate octaprenyltransferase
   1,4-Dihydroxy-2-naphthoate + All-trans-Octaprenyl diphosphate → 2-Demethylmenaquinone 8 + CO2 + H+ + Diphosphate  (cytosol)
   Genes: CS_bin_1_GM001761
   MetaNetX MNXR97406

18. 1,4-dihydroxy-2-naphthoate octaprenyltransferase, EC 2.5.1.74
   1,4-Dihydroxy-2-naphthoate + H+ + All-trans-Octaprenyl diphosphate → 2-Demethylmenaquinol 8 + CO2 + Diphosphate  (cytosol)
   Genes: CS_bin_1_GM001761
   Rhea 30099, 30100; MetaNetX MNXR97408

19. S-adenosylmethione:2-demthylmenaquinole methyltransferase (menaquinone 8), EC 2.1.1.163
   2-Demethylmenaquinol 8 + S-Adenosyl-L-methionine → S-Adenosyl-L-homocysteine + H+ + Menaquinol 8  (cytosol)
   Genes: CS_bin_1_GM001766
   Rhea 30063, 30064; MetaNetX MNXR95819

20. Undecaprenyl diphosphate synthase, EC 2.5.1.31
   Farnesyl diphosphate + 8 Isopentenyl diphosphate + H+ → 8 Diphosphate + Undecaprenyl diphosphate  (cytosol)
   Genes: CS_bin_1_GM001282
   MetaNetX MNXR105043

21. 1-hydroxy-2-methyl-2-(E)-butenyl 4-diphosphate reductase (ipdp), EC 1.17.1.2
   1-hydroxy-2-methyl-2-(E)-butenyl 4-diphosphate + H+ + NADH → H2O + Isopentenyl diphosphate + NAD+  (cytosol)
   Genes: CS_bin_1_GM001998
   MetaNetX MNXR100874

22. Glutamyl-tRNA synthetase, EC 6.1.1.17, 6.1.1.24
   ATP + L-Glutamate + TRNA (Glu) → AMP + L-Glutamyl-tRNA(Glu) + Diphosphate  (cytosol)
   Genes: CS_bin_1_GM000268
   KEGG R05578; MetaNetX MNXR100295

23. Glutamyl-tRNA reductase, EC 1.2.1.70
   L-Glutamyl-tRNA(Glu) + H+ + NADPH → L-Glutamate 1-semialdehyde + NADP+ + TRNA (Glu)  (cytosol)
   KEGG R04109; MetaNetX MNXR100294

24. Glutamate-1-semialdehyde aminotransferase, EC 5.4.3.8
   L-Glutamate 1-semialdehyde ⇌ 5-Amino-4-oxopentanoate  (cytosol)
   Genes: CS_bin_1_GM001980
   Rhea 14265, 14266; KEGG R02272; MetaNetX MNXR99850

25. Porphobilinogen synthase, EC 4.2.1.24
   2 5-Amino-4-oxopentanoate → 2 H2O + H+ + Porphobilinogen  (cytosol)
   Genes: CS_bin_1_GM000547
   Rhea 24064, 24065; KEGG R00036; MetaNetX MNXR103095

26. Hydroxymethylbilane synthase, EC 2.5.1.61, 4.3.1.8
   H2O + 4 Porphobilinogen → Hydroxymethylbilane + 4 Ammonium  (cytosol)
   Genes: CS_bin_1_GM001981
   Rhea 13185, 13186; KEGG R00084; MetaNetX MNXR100658

27. Uroporphyrinogen-III synthase, EC 4.2.1.75
   Hydroxymethylbilane → H2O + Uroporphyrinogen III  (cytosol)
   Genes: CS_bin_1_GM001239
   Rhea 18965, 18966; KEGG R03165; MetaNetX MNXR105139

28. Uroporphyrinogen decarboxylase (uroporphyrinogen III), EC 4.1.1.37
   4 H+ + Uroporphyrinogen III → 4 CO2 + Coproporphyrinogen III  (cytosol)
   Genes: CS_bin_1_GM001979
   Rhea 19865, 19866; KEGG R03197; MetaNetX MNXR105140

29. Coproporphyrinogen oxidase (O2 required), EC 1.3.3.3
   Coproporphyrinogen III + 2 H+ + O2 → 2 CO2 + 2 H2O + Protoporphyrinogen IX  (cytosol)
   Genes: CS_bin_1_GM000316
   Rhea 18257, 18258; KEGG R03220; MetaNetX MNXR96880

30. Protoporphyrinogen oxidase (aerobic), EC 1.3.3.4
   1.5 O2 + Protoporphyrinogen IX → 3 H2O + Protoporphyrin  (cytosol)
   Genes: CS_bin_1_GM001796
   MetaNetX MNXR103128

31. Ferrochelatase, EC 4.99.1.1
   Fe2+ + Protoporphyrin → 2 H+ + Protoheme  (cytosol)
   Genes: CS_bin_1_GM001977
   Rhea 22584, 22585; KEGG R00310; MetaNetX MNXR99471

32. O-Phospho-4-hydroxy-L-threonine:2-oxoglutarate aminotransferase, EC 2.6.1.52
   L-Glutamate + 2-Oxo-3-hydroxy-4-phosphobutanoate ⇌ 2-Oxoglutarate + O-Phospho-4-hydroxy-L-threonine  (cytosol)
   Genes: CS_bin_1_GM000200
   Rhea 16573, 16574; KEGG R05085; MetaNetX MNXR102169

33. 2-oxoglutarate decarboxylase, EC 4.1.1.71
   2-Oxoglutarate + H+ + Thiamine diphosphate → CO2 + Succinate semialdehyde-thiamin diphosphate anion  (cytosol)
   Genes: CS_bin_1_GM001764
   MetaNetX MNXR102244

34. 2-succinyl-6-hydroxy-2,4-cyclohexadiene 1-carboxylate synthase
   Isochorismate + Succinate semialdehyde-thiamin diphosphate anion → 2-Succinyl-6-hydroxy-2,4-cyclohexadiene-1-carboxylate + Pyruvate + Thiamine diphosphate  (cytosol)
   Genes: CS_bin_1_GM001764
   MetaNetX MNXR134497

35. O-succinylbenzoate-CoA synthase, EC 4.2.1.113
   2-Succinyl-6-hydroxy-2,4-cyclohexadiene-1-carboxylate → H2O + O-Succinylbenzoate  (cytosol)
   Genes: CS_bin_1_GM001760
   Rhea 10196, 10197; KEGG R04031; MetaNetX MNXR108605

36. O-succinylbenzoate-CoA ligase, EC 6.2.1.26
   ATP + CoA + O-Succinylbenzoate → AMP + Diphosphate + O-Succinylbenzoyl-CoA  (cytosol)
   Genes: CS_bin_1_GM001759
   Rhea 17009, 17010; KEGG R04030; MetaNetX MNXR104612

37. 1,4-dihydroxy-2-napthoyl-CoA synthase
   H+ + O-Succinylbenzoyl-CoA → 1,4-dihydroxy-2-napthoyl-CoA + H2O  (cytosol)
   Genes: CS_bin_1_GM001762
   MetaNetX MNXR97412

38. 1,4-dihydroxy-2-napthoyl-CoA thioesterase
   1,4-dihydroxy-2-napthoyl-CoA + H2O → CoA + 1,4-Dihydroxy-2-naphthoate + H+  (cytosol)
   MetaNetX MNXR97413

39. Naphthoate synthase, EC 4.1.3.36
   O-Succinylbenzoyl-CoA → CoA + 1,4-Dihydroxy-2-naphthoate  (cytosol)
   Genes: CS_bin_1_GM000249 or CS_bin_1_GM001762
   Rhea 15525, 15526; KEGG R04150; MetaNetX MNXR102012

40. 2-succinyl-5-enolpyruvyl-6-hydroxy-3-cyclohexene-1-carboxylate synthase, EC 2.2.1.9
   2-Oxoglutarate + H+ + Isochorismate → 2-succinyl-5-enolpyruvyl-6-hydroxy-3-cyclohexene-1-carboxylate + CO2  (cytosol)
   Genes: CS_bin_1_GM001764
   Rhea 25593, 25594; KEGG R08165; MetaNetX MNXR104329

41. 2-succinyl-6-hydroxy-2,4-cyclohexadiene 1-carboxylate synthase, EC 4.2.99.20
   2-succinyl-5-enolpyruvyl-6-hydroxy-3-cyclohexene-1-carboxylate → 2-Succinyl-6-hydroxy-2,4-cyclohexadiene-1-carboxylate + Pyruvate  (cytosol)
   Rhea 25597, 25598; KEGG R08166; MetaNetX MNXR111742

42. Pyridoxal 5-phosphate synthase, EC 4.3.3.6
   Glyceraldehyde 3-phosphate + L-Glutamine + D-Ribulose 5-phosphate ⇌ L-Glutamate + 3 H2O + H+ + Phosphate + Pyridoxal 5'-phosphate  (cytosol)
   Genes: CS_bin_1_GM001588 or (CS_bin_1_GM001588 and CS_bin_1_GM001996)
   KEGG R07456; MetaNetX MNXR103369

43. Aspartate 1-decarboxylase, EC 4.1.1.11, 4.1.1.15
   L-Aspartate + H+ → Beta-Alanine + CO2  (cytosol)
   Genes: CS_bin_1_GM001771
   Rhea 19497, 19498; KEGG R00489; MetaNetX MNXR96077

44. 3,4-Dihydroxy-2-butanone-4-phosphate synthase, EC 4.1.99.12
   D-Ribulose 5-phosphate → 3,4-dihydroxy-2-butanone 4-phosphate + Formate  (cytosol)
   Genes: CS_bin_1_GM001863
   KEGG R07281; MetaNetX MNXR97178

45. Riboflavin synthase, EC 2.5.1.78, 2.5.1.9
   4-(1-D-Ribitylamino)-5-aminouracil + 3,4-dihydroxy-2-butanone 4-phosphate → 6,7-Dimethyl-8-(1-D-ribityl)lumazine + 2 H2O + Phosphate  (cytosol)
   Genes: CS_bin_1_GM001862 or CS_bin_1_GM001864 or (CS_bin_1_GM001862 and CS_bin_1_GM001864)
   KEGG R04457; MetaNetX MNXR97501

46. Riboflavin synthase, EC 2.5.1.9
   2 6,7-Dimethyl-8-(1-D-ribityl)lumazine → 4-(1-D-Ribitylamino)-5-aminouracil + Riboflavin C17H20N4O6  (cytosol)
   Genes: CS_bin_1_GM001862 or CS_bin_1_GM001864 or (CS_bin_1_GM001862 and CS_bin_1_GM001864)
   Rhea 20772, 20773; KEGG R00066; MetaNetX MNXR103430

47. Riboflavin kinase, EC 2.7.1.26
   ATP + Riboflavin C17H20N4O6 → ADP + FMN C17H19N4O9P + H+  (cytosol)
   Genes: CS_bin_1_GM001663
   Rhea 14357, 14358; KEGG R00549; MetaNetX MNXR103429

48. FMN adenylyltransferase, EC 2.7.7.2
   ATP + FMN C17H19N4O9P + H+ → FAD + Diphosphate  (cytosol)
   Genes: CS_bin_1_GM001663
   Rhea 17237, 17238; KEGG R00161; MetaNetX MNXR95501

49. Dihydroneopterin aldolase reversible, EC 4.1.2.25
   Dihydroneopterin ⇌ 6-hydroxymethyl dihydropterin + Glycolaldehyde  (cytosol)
   Genes: CS_bin_1_GM000289
   Rhea 10540, 10541; KEGG R03504; MetaNetX MNXR125603

50. 6-hydroxymethyl-dihydropterin pyrophosphokinase, EC 2.7.6.3
   6-hydroxymethyl dihydropterin + ATP → 6-hydroxymethyl-dihydropterin pyrophosphate + AMP + H+  (cytosol)
   Genes: CS_bin_1_GM001024
   Rhea 11412, 11413; KEGG R03503; MetaNetX MNXR100694

51. Erythrose 4-phosphate dehydrogenase, EC 1.2.1.72
   D-Erythrose 4-phosphate + H2O + NAD+ ⇌ 4-Phospho-D-erythronate + 2 H+ + NADH  (cytosol)
   Genes: CS_bin_1_GM000006 or CS_bin_1_GM000007
   Rhea 12056, 12057; KEGG R01825; MetaNetX MNXR97842

52. Erythronate 4-phosphate (4per) dehydrogenase, EC 1.1.1.290
   4-Phospho-D-erythronate + NAD+ ⇌ H+ + NADH + 2-Oxo-3-hydroxy-4-phosphobutanoate  (cytosol)
   Rhea 18829, 18830; KEGG R04210; MetaNetX MNXR102495

53. GDP diphosphokinase, EC 2.7.6.5
   ATP + GDP → AMP + H+ + Guanosine 3',5'-bis(diphosphate)  (cytosol)
   Genes: CS_bin_1_GM000586
   Rhea 28098, 28099; MetaNetX MNXR100088

54. Guanosine-3',5'-bis(diphosphate) 3'-diphosphatase, EC 3.1.7.2
   H2O + Guanosine 3',5'-bis(diphosphate) → GDP + Diphosphate  (cytosol)
   Genes: CS_bin_1_GM000586
   Rhea 14253, 14254; KEGG R00336; MetaNetX MNXR103109

55. Glutathione hydralase (periplasmic), EC 3.4.19.13
   Reduced glutathione + H2O → Cys Gly + L-Glutamate  (periplasm)
   Genes: CS_bin_1_GM001118
   Rhea 28807, 28808; KEGG R00494; MetaNetX MNXR100136

56. GTP cyclohydrolase I, EC 3.5.4.16
   GTP + H2O → 2-Amino-4-hydroxy-6-(erythro-1,2,3-trihydroxypropyl)dihydropteridine triphosphate + Formate + H+  (cytosol)
   Genes: CS_bin_1_GM000299 or CS_bin_1_GM001610
   Rhea 17473, 17474; KEGG R00424; MetaNetX MNXR100453

57. GTP cyclohydrolase II (25drapp), EC 3.5.4.25
   GTP + 3 H2O → 2,5-Diamino-6-(ribosylamino)-4-(3H)-pyrimidinone 5'-phosphate + Formate + 2 H+ + Diphosphate  (cytosol)
   Genes: CS_bin_1_GM001863
   Rhea 23704, 23705; KEGG R00425; MetaNetX MNXR100455

58. Diaminohydroxyphosphoribosylaminopryrimidine deaminase (25drapp), EC 3.5.4.26
   2,5-Diamino-6-(ribosylamino)-4-(3H)-pyrimidinone 5'-phosphate + H2O + H+ → 5-Amino-6-(5'-phosphoribosylamino)uracil + Ammonium  (cytosol)
   Genes: CS_bin_1_GM001861
   Rhea 21868, 21869; KEGG R03459; MetaNetX MNXR97435

59. 5-amino-6-(5-phosphoribosylamino)uracil reductase, EC 1.1.1.193
   5-Amino-6-(5'-phosphoribosylamino)uracil + H+ + NADPH → 5-Amino-6-(5'-phosphoribitylamino)uracil + NADP+  (cytosol)
   Genes: CS_bin_1_GM001861
   Rhea 17845, 17846; KEGG R03458; MetaNetX MNXR95898

60. Pyrimidine phosphatase, EC 3.1.3.-, 3.1.3.104
   5-Amino-6-(5'-phosphoribitylamino)uracil + H2O → 4-(1-D-Ribitylamino)-5-aminouracil + Phosphate  (cytosol)
   Rhea 25197, 25198; KEGG R07280; MetaNetX MNXR96145

61. GTP diphosphokinase, EC 2.7.6.5
   ATP + GTP → AMP + Guanosine 3'-diphosphate 5'-triphosphate + H+  (cytosol)
   Genes: CS_bin_1_GM000586
   Rhea 22088, 22089; KEGG R00429; MetaNetX MNXR100457

62. Guanosine-5'-triphosphate,3'-diphosphate diphosphatase, EC 3.6.1.11, 3.6.1.40
   Guanosine 3'-diphosphate 5'-triphosphate + H2O → H+ + Phosphate + Guanosine 3',5'-bis(diphosphate)  (cytosol)
   Rhea 13073, 13074; KEGG R03409; MetaNetX MNXR100099

63. Isochorismate synthase, EC 5.4.4.2
   Chorismate ⇌ Isochorismate  (cytosol)
   Genes: CS_bin_1_GM001765
   Rhea 18985, 18986; KEGG R01717; MetaNetX MNXR100784

64. L threonine kinase, EC 2.7.1.177
   ATP + L-Threonine → ADP + H+ + L-Threonine O-3-phosphate  (cytosol)
   Genes: CS_bin_1_GM002395
   Rhea 33707, 33708; KEGG R06531; MetaNetX MNXR101251

65. 3-methyl-2-oxobutanoate hydroxymethyltransferase, EC 2.1.2.11
   3-Methyl-2-oxobutanoate + H2O + 5,10-Methylenetetrahydrofolate → 2-Dehydropantoate + 5,6,7,8-Tetrahydrofolate  (cytosol)
   Genes: CS_bin_1_GM001026
   Rhea 11824, 11825; KEGG R01226; MetaNetX MNXR101702

66. 2-dehydropantoate 2-reductase, EC 1.1.1.169
   2-Dehydropantoate + H+ + NADPH → NADP+ + (R)-Pantoate  (cytosol)
   Genes: CS_bin_1_GM000918
   Rhea 16233, 16234; KEGG R02472; MetaNetX MNXR97779

67. NAD diphosphatase, EC 3.6.1.22, 3.6.1.9
   H2O + NAD+ → AMP + 2 H+ + NMN  (cytosol)
   Genes: CS_bin_1_GM000111
   Rhea 11800, 11801; KEGG R00103; MetaNetX MNXR101861

68. Nicotinamide-nucleotide adenylyltransferase, EC 2.7.7.1, 2.7.7.18
   ATP + H+ + NMN → NAD+ + Diphosphate  (cytosol)
   Genes: CS_bin_1_GM000073
   Rhea 21360, 21361; KEGG R00137; MetaNetX MNXR95841

69. Nicotinamide-nucleotide amidase, EC 3.5.1.42
   H2O + NMN → Ammonium + Nicotinate D-ribonucleotide  (cytosol)
   Genes: CS_bin_1_GM001596
   Rhea 12400, 12401; KEGG R02322; MetaNetX MNXR101969

70. NAD kinase, EC 2.7.1.23
   ATP + NAD+ → ADP + H+ + NADP+  (cytosol)
   Genes: CS_bin_1_GM000091
   Rhea 18629, 18630; KEGG R00104; MetaNetX MNXR101882

71. NAD synthase (nh3), EC 6.3.1.5, 6.3.5.1
   ATP + Deamino-NAD+ + Ammonium → AMP + H+ + NAD+ + Diphosphate  (cytosol)
   Genes: CS_bin_1_GM000818
   Rhea 21188, 21189; KEGG R00189; MetaNetX MNXR101897

72. PDBL_3
   Dihydroxyacetone phosphate + L-Glutamine + D-Ribulose 5-phosphate → L-Glutamate + 3 H2O + H+ + Phosphate + Pyridoxal 5'-phosphate  (cytosol)
   Genes: CS_bin_1_GM001588 and CS_bin_1_GM001996

73. PDBL_4
   Dihydroxyacetone phosphate + L-Glutamine + Alpha-D-Ribose 5-phosphate → L-Glutamate + 3 H2O + H+ + Phosphate + Pyridoxal 5'-phosphate  (cytosol)
   Genes: CS_bin_1_GM001588 and CS_bin_1_GM001996

74. Pantothenate kinase, EC 2.7.1.33
   ATP + (R)-Pantothenate → D-4'-Phosphopantothenate + ADP + H+  (cytosol)
   Genes: CS_bin_1_GM000183
   Rhea 16373, 16374; KEGG R03018; MetaNetX MNXR103050

75. Phosphopantothenate-cysteine ligase, EC 6.3.2.5
   D-4'-Phosphopantothenate + CTP + L-Cysteine → N-((R)-4-Phosphopantothenoyl)-L-cysteine + CMP + H+ + Diphosphate  (cytosol)
   Genes: CS_bin_1_GM000633 or CS_bin_1_GM000634
   Rhea 19397, 19398; KEGG R04231; MetaNetX MNXR103119

76. Phosphopantothenoylcysteine decarboxylase, EC 4.1.1.36
   N-((R)-4-Phosphopantothenoyl)-L-cysteine + H+ → CO2 + Pantetheine 4'-phosphate  (cytosol)
   Genes: CS_bin_1_GM000633 or CS_bin_1_GM000634
   Rhea 16793, 16794; KEGG R03269; MetaNetX MNXR103098

77. Pantetheine-phosphate adenylyltransferase, EC 2.7.7.3
   ATP + H+ + Pantetheine 4'-phosphate → Dephospho-CoA + Diphosphate  (cytosol)
   Genes: CS_bin_1_GM000877
   Rhea 19801, 19802; KEGG R03035; MetaNetX MNXR95892

78. Dephospho-CoA kinase, EC 2.7.1.24
   ATP + Dephospho-CoA → ADP + CoA + H+  (cytosol)
   Genes: CS_bin_1_GM000042
   Rhea 18245, 18246; KEGG R00130; MetaNetX MNXR97762

79. Quinolinate synthase, EC 2.5.1.72
   Dihydroxyacetone phosphate + Iminoaspartate → 2 H2O + Phosphate + Quinolinate  (cytosol)
   Rhea 25888, 25889; KEGG R04292; MetaNetX MNXR103400

80. Nicotinate-nucleotide diphosphorylase (carboxylating), EC 2.4.2.19
   2 H+ + 5-Phospho-alpha-D-ribose 1-diphosphate + Quinolinate → CO2 + Nicotinate D-ribonucleotide + Diphosphate  (cytosol)
   Genes: CS_bin_1_GM000919
   Rhea 12733, 12734; KEGG R03348; MetaNetX MNXR101980

81. Iron-sulfur cluster damage (peroxide, spontaneous)
   2 [4Fe-4S] iron-sulfur cluster + Hydrogen peroxide + 2 H+ → 2 [3Fe-4S] damaged iron-sulfur cluster + 2 Iron (Fe3+) + 2 H2O  (cytosol)
   Genes: none (spontaneous)
   MetaNetX MNXR99585

82. Iron-sulfur cluster repair
   [3Fe-4S] damaged iron-sulfur cluster + Fe2+ → [4Fe-4S] iron-sulfur cluster  (cytosol)
   Genes: CS_bin_1_GM002183
   MetaNetX MNXR99587

Subsystem: Cofactor and Prosthetic Group Biosynthesis